Riboflavin metabolism in an organism or community that the file does not name
Subsystem of cotewii_protein (tomstoten/bionetwork_project), a genome-scale metabolic model of an organism or community that the file does not name. It holds 4 reactions and 9 genes.
The model file names no subsystems; reactions are grouped by the subsystem or pathway that their identifiers have in BiGG, VMH, KEGG or MetaCyc, so a group may be only a fragment of its pathway.
Gene identifiers with a prefix, such as mpf:MPUT_0599, appear to be sequence matches in KEGG and can belong to other species.

reaction | equation | compartment | EC | gene rule | PMID
5-amino-6-(5-phosphoribitylamino)uracil phosphatase | 5-Amino-6--5-phosphoribitylaminouracil + H2O -> 4--1-D-Ribitylamino-5-aminouracil + Phosphate | cytosol | 3.1.3.-, 3.1.3.104 | mpf:MPUT_0599 or msyr:CXP39_03260 or mcol:MCOLE_v1c01860 or bae:BATR1942_20735 or msyr:CXP39_00550 or scou:SCORR_v1c02880 | -
ATP:riboflavin 5'-phosphotransferase | Riboflavin + ATP <-> FMN + ADP | cytosol | 2.7.1.26 | myt:MYE_01245 or myt:MYE_01355 or sbr:SY1_23010 | -
ATP:FMN adenylyltransferase | ATP + FMN -> FAD + PPi | cytosol | 2.7.7.2 | myt:MYE_01245 or myt:MYE_01355 or sbr:SY1_23010 | -
FAD nucleotidohydrolase | FAD + H2O -> FMN + AMP + 2 H+ | cytosol | 3.6.1.18, 3.6.1.9 | - | -

Genes: mpf:MPUT_0599, msyr:CXP39_03260, mcol:MCOLE_v1c01860, bae:BATR1942_20735, msyr:CXP39_00550, scou:SCORR_v1c02880, myt:MYE_01245, myt:MYE_01355, sbr:SY1_23010